# 2-Oxocarboxylic acid metabolism - Nomia melanderi (Alkali bee)
KEGG pathway nmea01210
Organism: Nomia melanderi (Alkali bee) (Eukaryotes > Animals > Insects > Hymenoptera)
Genes are placed on KEGG's reference pathway by orthology. The organism may not use every step.
Class: Pathway map

Citrate cycle, first carbon oxidation, oxaloacetate => 2-oxoglutarate (module M00010, complete in this genome)
1. Oxaloacetate + Acetyl-CoA => Citrate. Citrate + CoA <=> Acetyl-CoA + H2O + Oxaloacetate (R00351, EC 2.3.3.1). Catalysed by citrate synthase: kdn (116424753), 116429797.
2. Citrate => Isocitrate. Citrate <=> cis-Aconitate + H2O (R01325, EC 4.2.1.3). Catalysed by aconitate hydratase: 116429233, 116431593. Then: Isocitrate <=> cis-Aconitate + H2O (R01900, EC 4.2.1.3). Catalysed by aconitate hydratase: 116429233, 116431593. Alternatively: Citrate <=> Isocitrate (R01324, EC 4.2.1.3). Catalysed by aconitate hydratase: 116429233, 116431593.
3. Isocitrate => 2-Oxoglutarate. Isocitrate + NADP+ <=> Oxalosuccinate + NADPH + H+ (R01899, EC 1.1.1.42). Catalysed by isocitrate dehydrogenase: Idh (116428299). Then: Oxalosuccinate <=> 2-Oxoglutarate + CO2 (R00268, EC 1.1.1.42). Catalysed by isocitrate dehydrogenase: Idh. Alternatively: Isocitrate + NADP+ <=> 2-Oxoglutarate + CO2 + NADPH + H+ (R00267, EC 1.1.1.42). Catalysed by isocitrate dehydrogenase: Idh. Alternatively: Isocitrate + NAD+ <=> 2-Oxoglutarate + CO2 + NADH + H+ (R00709, EC 1.1.1.41). Catalysed by isocitrate dehydrogenase (NAD+): Idh3a (116428767), Idh3b (116429955).

Further reactions
- 3-Methyl-2-oxobutanoic acid <=> L-Valine. L-Valine + 2-Oxoglutarate <=> 3-Methyl-2-oxobutanoic acid + L-Glutamate (R01214, EC 2.6.1.42). Catalysed by branched-chain amino acid aminotransferase: Bcat (116429736).
- (S)-3-Methyl-2-oxopentanoic acid <=> L-Isoleucine. L-Isoleucine + 2-Oxoglutarate <=> (S)-3-Methyl-2-oxopentanoic acid + L-Glutamate (R02199, EC 2.6.1.42). Catalysed by branched-chain amino acid aminotransferase: Bcat.
- N-Acetylornithine => L-Ornithine. N-Acetylornithine + H2O <=> Acetate + L-Ornithine (R00669, EC 3.5.1.14). Catalysed by aminoacylase: 116425841.
- 2-Oxoglutarate <=> L-Glutamate. L-Alanine + 2-Oxoglutarate <=> Pyruvate + L-Glutamate (R00258, EC 2.6.1.2). Catalysed by alanine transaminase: 116425870.
- Links 2-Oxoglutarate + L-Phenylalanine and L-Glutamate + Phenylpyruvate. L-Phenylalanine + 2-Oxoglutarate <=> Phenylpyruvate + L-Glutamate (R00694, EC 2.6.1.1). Catalysed by aspartate aminotransferase, cytoplasmic: Got1 (116431427); aspartate aminotransferase, mitochondrial: Got2 (116427737).
- Links 2-Oxoglutarate + L-Tyrosine and L-Glutamate + 3-(4-Hydroxyphenyl)pyruvate. L-Tyrosine + 2-Oxoglutarate <=> 3-(4-Hydroxyphenyl)pyruvate + L-Glutamate (R00734, EC 2.6.1.1). Catalysed by aspartate aminotransferase, cytoplasmic: Got1; aspartate aminotransferase, mitochondrial: Got2.
- 2-Oxoglutarate => Succinyl-CoA. 2-Oxoglutarate + CoA + NAD+ <=> Succinyl-CoA + CO2 + NADH + H+ (R08549, EC 1.2.1.105). Catalysed by 2-oxoglutarate dehydrogenase E1 component: Nc73EF (116430795); dihydrolipoyl dehydrogenase: 116424645; 2-oxoglutarate dehydrogenase E2 component (dihydrolipoamide succinyltransferase): 116427363.
- 2-Oxoadipate => Glutaryl-CoA. 2-Oxoadipate + CoA + NAD+ <=> Glutaryl-CoA + CO2 + NADH + H+ (R01933, EC 1.2.1.-). Catalysed by dihydrolipoyl dehydrogenase: 116424645; 2-oxoglutarate dehydrogenase E2 component (dihydrolipoamide succinyltransferase): 116427363; 2-oxoadipate dehydrogenase E1 component: 116433649.
- 2-Oxoadipate <=> L-2-Aminoadipate. L-2-Aminoadipate + 2-Oxoglutarate <=> 2-Oxoadipate + L-Glutamate (R01939, EC 2.6.1.39). Catalysed by kynurenine/2-aminoadipate aminotransferase: 116426614, 116426615, 116426908.
- Pyruvate => Acetyl-CoA. Pyruvate + CoA + NAD+ <=> Acetyl-CoA + CO2 + NADH + H+ (R00209, EC 1.2.1.104). Catalysed by pyruvate dehydrogenase E1 component subunit alpha: 116424520, 116430453; pyruvate dehydrogenase E1 component subunit beta: 116428724, Pdhb (116430119); dihydrolipoyl dehydrogenase: 116424645; pyruvate dehydrogenase E2 component (dihydrolipoyllysine-residue acetyltransferase): 116429734, muc (116435050).
- 3-Methyl-2-oxobutanoic acid => 2-Methylpropanoyl-CoA. 3-Methyl-2-oxobutanoic acid + CoA + NAD+ <=> 2-Methylpropanoyl-CoA + CO2 + NADH + H+ (R01210, EC 1.2.1.25). Catalysed by 2-oxoisovalerate dehydrogenase E1 component subunit alpha: BckdhA (116423866); 2-oxoisovalerate dehydrogenase E1 component subunit beta: BckdhB (116427811); dihydrolipoyl dehydrogenase: 116424645; 2-oxoisovalerate dehydrogenase E2 component (dihydrolipoyl transacylase): Dbct (116435089).
- 2-Oxobutanoate <=> (S)-2-Aminobutanoate. (S)-2-Aminobutanoate + 2-Oxoglutarate <=> 2-Oxobutanoate + L-Glutamate (R10991, EC 2.6.1.42). Catalysed by branched-chain amino acid aminotransferase: Bcat.
- 2-Oxobutanoate <=> (S)-2-Aminobutanoate. L-Alanine + 2-Oxobutanoate <=> Pyruvate + (S)-2-Aminobutanoate (R10992, EC 2.6.1.44). Catalysed by alanine-glyoxylate transaminase / (R)-3-amino-2-methylpropionate-pyruvate transaminase: 116434807.
- (S)-3-Methyl-2-oxopentanoic acid => (S)-2-Methylbutanoyl-CoA. (S)-3-Methyl-2-oxopentanoic acid + CoA + NAD+ <=> (S)-2-Methylbutanoyl-CoA + CO2 + NADH + H+ (R03171, EC 1.2.1.25). Catalysed by 2-oxoisovalerate dehydrogenase E1 component subunit alpha: BckdhA; 2-oxoisovalerate dehydrogenase E1 component subunit beta: BckdhB; dihydrolipoyl dehydrogenase: 116424645; 2-oxoisovalerate dehydrogenase E2 component (dihydrolipoyl transacylase): Dbct.
- Oxaloacetate <=> L-Aspartate. L-Aspartate + 2-Oxoglutarate <=> Oxaloacetate + L-Glutamate (R00355, EC 2.6.1.1). Catalysed by aspartate aminotransferase, cytoplasmic: Got1; aspartate aminotransferase, mitochondrial: Got2.
- 4-Methyl-2-oxopentanoate <=> L-Leucine. L-Leucine + 2-Oxoglutarate <=> 4-Methyl-2-oxopentanoate + L-Glutamate (R01090, EC 2.6.1.42). Catalysed by branched-chain amino acid aminotransferase: Bcat.
- 4-Methyl-2-oxopentanoate => 3-Methylbutanoyl-CoA. 4-Methyl-2-oxopentanoate + CoA + NAD+ <=> 3-Methylbutanoyl-CoA + CO2 + NADH + H+ (R01651, EC 1.2.1.25). Catalysed by 2-oxoisovalerate dehydrogenase E1 component subunit alpha: BckdhA; 2-oxoisovalerate dehydrogenase E1 component subunit beta: BckdhB; dihydrolipoyl dehydrogenase: 116424645; 2-oxoisovalerate dehydrogenase E2 component (dihydrolipoyl transacylase): Dbct.
- L-Alanine <=> Pyruvate. L-Alanine + Glyoxylate <=> Pyruvate + Glycine (R00369, EC 2.6.1.44). Catalysed by alanine-glyoxylate transaminase / (R)-3-amino-2-methylpropionate-pyruvate transaminase: 116434807; alanine-glyoxylate transaminase / serine-glyoxylate transaminase / serine-pyruvate transaminase: Agxt (116430428).
- Links 2-Oxo-5-methylthiopentanoic acid and Homomethionine. 2-Oxo-5-methylthiopentanoic acid + L-Amino acid <=> Homomethionine + 2-Oxo acid (R08622, EC 2.6.1.-). Catalysed by branched-chain amino acid aminotransferase: Bcat.
- Links 2-Oxo-6-methylthiohexanoic acid and Dihomomethionine. 2-Oxo-6-methylthiohexanoic acid + L-Amino acid <=> Dihomomethionine + 2-Oxo acid (R08626, EC 2.6.1.-). Catalysed by branched-chain amino acid aminotransferase: Bcat.

Modules complete in this genome
- Citrate cycle, first carbon oxidation, oxaloacetate => 2-oxoglutarate (M00010)
- Citrate cycle, second carbon oxidation, 2-oxoglutarate => oxaloacetate (M00011)
- Pyruvate oxidation, pyruvate => acetyl-CoA (M00307)
